Cardiolipin Biosynthesis CL(i-12:0/i-15:0/i-18:0/i-12:0) (SMP0052254, PW053162)

Organism: Homo sapiens
Category: Disease

Description:
Cardiolipin (CL) is an important component of the inner mitochondrial membrane where it constitutes about 20% of the total lipid composition. It is essential for the optimal function of numerous enzymes that are involved in mitochondrial energy metabolism. (Wikipedia) Cardiolipin biosynthesis occurs mainly in the mitochondria, but there also exists an alternative synthesis route for CDP-diacylglycerol that takes place in the endoplasmic reticulum. This second route may supplement this pathway. All membrane-localized enzymes are coloured dark green in the image. First, dihydroxyacetone phosphate (or glycerone phosphate) from glycolysis is used by the cytosolic enzyme glycerol-3-phosphate dehydrogenase [NAD(+)] to synthesize sn-glycerol 3-phosphate. Second, the mitochondrial outer membrane enzyme glycerol-3-phosphate acyltransferase esterifies an acyl-group to the sn-1 position of sn-glycerol 3-phosphate to form 1-acyl-sn-glycerol 3-phosphate (lysophosphatidic acid or LPA). Third, the enzyme 1-acyl-sn-glycerol-3-phosphate acyltransferase converts LPA into phosphatidic acid (PA or 1,2-diacyl-sn-glycerol 3-phosphate) by esterifying an acyl-group to the sn-2 position of the glycerol backbone. PA is then transferred to the inner mitochondrial membrane to continue cardiolipin synthesis. Fourth, magnesium-dependent phosphatidate cytidylyltransferase catalyzes the conversion of PA into CDP-diacylglycerol. Fifth, CDP-diacylglycerol--glycerol-3-phosphate 3-phosphatidyltransferase synthesizes phosphatidylglycerophosphate (PGP). Sixth, phosphatidylglycerophosphatase and protein-tyrosine phosphatase dephosphorylates PGP to form phosphatidylglycerol (PG). Last, cardiolipin synthase catalyzes the synthesis of cardiolipin by transferring a phosphatidyl group from a second CDP-diacylglycerol to PG. It requires a divalent metal cation cofactor. Newly synthesized cardiolipins undergo remodeling, a process carried out by the enzyme tafazzin. A mutated tafazzin gene disrupts this post-synthetic remodeling and causes Barth syndrome (BTHS), an X-linked human disease (PMID: 16973164). BTHS patients seem to lack acyl specificity and consequently, many potential cardiolipin species can exist (PMID: 16226238).

Proteins:
Phosphatidate cytidylyltransferase 2 (CDS2, O95674); Cardiolipin synthase (CRLS1, Q9UJA2); CDP-diacylglycerol--glycerol-3-phosphate 3-phosphatidyltransferase, mitochondrial (PGS1, Q32NB8); Glycerol-3-phosphate acyltransferase 1, mitochondrial (GPAM, Q9HCL2); Glycerol-3-phosphate dehydrogenase [NAD(+)], cytoplasmic (GPD1, P21695); Phosphatidylglycerophosphatase and protein-tyrosine phosphatase 1 (PTPMT1, Q8WUK0); 1-acyl-sn-glycerol-3-phosphate acyltransferase epsilon (AGPAT5, Q9NUQ2)

Metabolites:
CDP-DG(i-12:0/i-15:0); CDP-DG(i-18:0/i-12:0); CL(i-12:0/i-15:0/i-18:0/i-12:0); Coenzyme A; Cytidine monophosphate; Cytidine triphosphate; Dihydroxyacetone phosphate; Glycerol 3-phosphate; Hydrogen Ion; Isododecanoyl-CoA; Isopentadecanoyl-CoA; LPA(i-12:0/0:0); NAD; NADH; PA(i-12:0/i-15:0); PG(i-12:0/i-15:0); PGP(i-12:0/i-15:0); Phosphate; Pyrophosphate; Water

Reactions and transport:
1. NADH + Dihydroxyacetone phosphate + Hydrogen Ion => NAD + Glycerol 3-phosphate; catalysed by Glycerol-3-phosphate dehydrogenase [NAD(+)], cytoplasmic (GPD1)
2. Isododecanoyl-CoA + Glycerol 3-phosphate => Coenzyme A + LPA(i-12:0/0:0); catalysed by Glycerol-3-phosphate acyltransferase 1, mitochondrial (GPAM)
3. LPA(i-12:0/0:0) + Isopentadecanoyl-CoA => Coenzyme A + PA(i-12:0/i-15:0); catalysed by 1-acyl-sn-glycerol-3-phosphate acyltransferase epsilon (AGPAT5)
4. Cytidine triphosphate + PA(i-12:0/i-15:0) => Pyrophosphate + CDP-DG(i-12:0/i-15:0); catalysed by Phosphatidate cytidylyltransferase 2 (CDS2); EC 2.7.7.41
5. Glycerol 3-phosphate + CDP-DG(i-12:0/i-15:0) => PGP(i-12:0/i-15:0) + Cytidine monophosphate; catalysed by CDP-diacylglycerol--glycerol-3-phosphate 3-phosphatidyltransferase, mitochondrial (PGS1); EC 2.7.8.5
6. PGP(i-12:0/i-15:0) + Water => PG(i-12:0/i-15:0) + Phosphate; catalysed by Phosphatidylglycerophosphatase and protein-tyrosine phosphatase 1 (PTPMT1)
7. CDP-DG(i-18:0/i-12:0) + PG(i-12:0/i-15:0) => Cytidine monophosphate + CL(i-12:0/i-15:0/i-18:0/i-12:0); catalysed by Cardiolipin synthase (CRLS1)

Linked pathways:
Glycolysis via Dihydroxyacetone phosphate

References:
PMID 16678169, PMID 21173190, PMID 22409430, PMID 18238778, PMID 16460752, PMID 24549054, PMID 7772607, PMID 14702039, PMID 17974005